One subsystem of Model Exported from COBRA Toolbox (emilpaulitz/PCM), a genome-scale metabolic model of an organism or community that the file does not name: 6 reactions and 3 genes.

reaction | equation | compartment | EC | gene rule | PMID
pyruvate:pyruvate acetaldehydetransferase (decarboxylating); | 2 Pyruvate + H+, proton -> 2-Acetolactate + CO2, carbon dioxide | chloroplast | 2.2.1.6 | ATBay_0_3G44550 | -
(2R,3S)-3-methylmalate:NAD+ oxidoreductase | NADH + 2 H+, proton + 2-Oxobutanoate + CO2, carbon dioxide -> D-erythro-3-Methylmalate + NAD+ | chloroplast | - | ATBay_0_1G72860 | -
(2R,3S)-3-methylmalate:NAD+ oxidoreductase (reversible) | D-erythro-3-Methylmalate + NAD+ -> NADH + 2 H+, proton + 2-Oxobutanoate + CO2, carbon dioxide | chloroplast | - | ATBay_0_1G72860 | -
rxn05109 | H2O, water + Pyruvate + [FA0705] CoA 2:0 [Acetyl coenzyme A] + H+, proton -> (R)-2-Methylmalate + CoA | chloroplast | - | - | -
(R)-2-methylmalate hydro-lyase (2-methylmaleate-forming) | (R)-2-Methylmalate -> H2O, water + 2-Methylmaleate | chloroplast | - | ATBay_0_4G20380 | -
2-methylmaleate hydratase; | H2O, water + 2-Methylmaleate -> D-erythro-3-Methylmalate | chloroplast | - | ATBay_0_4G20380 | -

Genes: ATBay_0_3G44550, ATBay_0_1G72860, ATBay_0_4G20380

Subsystem: C5-Branched dibasic acid metabolism